Gut microbiome atlas model msp_0537: Reactions with no subsystem (part 3 of 3)
Organism: Alistipes sp. An31A & Marseille-P5061 & UBA1813 (metagenomic species pangenome msp_0537)
510 reactions.

- H2O + GM2 => Neu5Ac + GA2 in the cytosol. rxn06752 (EC 3.2.1.18), no gene assigned.
- S-Adenosyl-L-methionine + Dihydroflavodoxin + [Formate C-acetyltransferase]-glycine <=> L-Methionine + 5'-Deoxyadenosine + Flavodoxin semiquinone + [Formate C-acetyltransferase]-glycin-2-yl radical in the cytosol. Formate acetyltransferase-glycine (EC 1.97.1.4), no gene assigned.
- H2O + L-Methionine + trdox <=> trdrd + L-Methionine (S)-S-oxide in the cytosol. L-methionine:thioredoxin-disulfide S-oxidoreductase (EC 1.8.4.11, 1.8.4.13), no gene assigned.
- APS + trdrd => AMP + Sulfite + trdox in the cytosol. APSPTi (EC 1.8.4.10), no gene assigned.
- H2O + trdox + Peptide-L-methionine <=> trdrd + Peptide-L-methionine (S)-S-oxide in the cytosol. peptide-L-methionine:thioredoxin-disulfide S-oxidoreductase (EC 1.8.4.11), no gene assigned.
- H2S2O3 + O-Acetyl-L-serine + trdrd => Acetate + Sulfite + L-Cysteine + trdox in the cytosol. cysteine synthase (Thiosulfate) (EC 4.2.99.8, 2.5.1.47, 2.5.1.49), no gene assigned.
- H2O + trdox + Peptide-L-methionine <=> trdrd + Peptide-L-methionine (R)-S-oxide in the cytosol. peptide-methionine:thioredoxin-disulfide S-oxidoreductase (EC 1.8.4.12), no gene assigned.
- trdrd + Ribonucleoside diphosphate => H2O + 2'-Deoxyribonucleoside diphosphate + trdox in the cytosol. 2'-Deoxyribonucleoside diphosphate:oxidized-thioredoxin (EC 1.17.4.1), no gene assigned.
- Ribonucleoside triphosphate + trdrd => H2O + 2'-Deoxyribonucleoside triphosphate + trdox in the cytosol. 2'-Deoxyribonucleoside triphosphate:oxydized-thioredoxin (EC 1.17.4.2), no gene assigned.
- H2O + Cyanoglycoside => D-Glucose + Cyanohydrin in the cytosol. Cyanoglycoside glucohydrolase (EC 3.2.1.21), no gene assigned.
- cis-3-Chloro-2-propene-1-ol => 2 H+ + cis-3-Chloroallyl aldehyde in the cytosol. rxn06889 (EC 1.1.1.1), no gene assigned.
- H2O + Formyl-L-methionyl peptide <=> Formate + H+ + Methionyl peptide in the cytosol. Formyl-L-methionyl peptide amidohydrolase (EC 3.5.1.88), no gene assigned.
- H2O + H+ + N-Carbamoyl-L-amino acid <=> CO2 + NH3 + L-Amino acid in the cytosol. N-carbamoyl-L-amino acid amidohydrolase (EC 3.5.1.87), no gene assigned.
- H2O + Amide => NH3 + Carboxylic acid in the cytosol. rxn07056 (EC 3.5.1.1, 3.5.1.2, 3.5.1.3, 3.5.1.4, 3.5.1.5, 3.5.1.6, 3.5.1.12, 3.5.1.19, 3.5.1.20, 3.5.1.29, 3.5.1.30, 3.5.1.35, 3.5.1.38, 3.5.1.42, 3.5.1.43, 3.5.1.44), no gene assigned.
- 2 S-Adenosyl-L-methionine + 2 H2S + Protein N6-(octanoyl)lysine => 2 L-Methionine + 2 5'-Deoxyadenosine + Protein N6-(lipoyl)lysine in the cytosol. protein N6-(octanoyl)lysine:sulfur sulfurtransferase (EC 2.8.1.8), no gene assigned.
- 2 GTP <=> 2 PPi + cdiGMP in the cytosol. rxn07846 (EC 4.6.1.-), no gene assigned.
- NADPH + H+ + Acetoacetyl-ACP => NADP + (R)-3-Hydroxyacyl-[acyl-carrier protein] in the cytosol. 3-oxoacyl-[acyl-carrier-protein] reductase (n-C4:0) (EC 1.1.1.100), no gene assigned.
- H+ + Malonyl-acyl-carrierprotein- + cis-dec-3-enoyl-[acyl-carrier protein] => CO2 + ACP + 3-oxo-cis-dodec-5-enoyl-[acyl-carrier protein] in the cytosol. 3-oxoacyl-[acyl-carrier-protein] synthase (n-C12:1) (EC 2.3.1.41), no gene assigned.
- NADPH + H+ + 3-oxo-cis-dodec-5-enoyl-[acyl-carrier protein] => NADP + (R)-3-hydroxy-cis-dodec-5-enoyl-[acyl-carrier protein] in the cytosol. 3-oxoacyl-[acyl-carrier-protein] reductase (n-C12:1) (EC 1.1.1.100), no gene assigned.
- H+ + Malonyl-acyl-carrierprotein- + Palmitoyl-ACP => CO2 + ACP + 3-Oxooctadecanoyl-[acyl-carrier protein] in the cytosol. 3-oxoacyl-[acyl-carrier-protein] synthase (n-C18:0) (EC 2.3.1.41), no gene assigned.
- NADPH + H+ + 3-Oxooctadecanoyl-[acyl-carrier protein] => NADP + R-3-Hydroxyoctadecanoyl-acyl-carrierprotein- in the cytosol. 3-oxoacyl-[acyl-carrier-protein] reductase (n-C18:0) (EC 1.1.1.100), no gene assigned.
- NADH + H+ + trans-3-cis-5-dodecenoyl-[acyl-carrier protein] => NAD + cis-dodec-5-enoyl-[acyl-carrier protein] in the cytosol. enoyl-[acyl-carrier-protein] reductase (NADH) (n-C12:1) (EC 1.3.1.9), no gene assigned.
- H+ + Malonyl-acyl-carrierprotein- + cis-dodec-5-enoyl-[acyl-carrier protein] => CO2 + ACP + 3-oxo-cis-myristol-7-eoyl-[acyl-carrier protein] in the cytosol. 3-oxoacyl-[acyl-carrier-protein] synthase (n-C14:1) (EC 2.3.1.41), no gene assigned.
- NADPH + H+ + 3-oxo-cis-myristol-7-eoyl-[acyl-carrier protein] => NADP + (R)-3-hydroxy-cis-myristol-7-eoyl-[acyl-carrier protein] in the cytosol. 3-oxoacyl-[acyl-carrier-protein] reductase (n-C14:1) (EC 1.1.1.100), no gene assigned.
- NADPH + H+ + trans-3-cis-5-dodecenoyl-[acyl-carrier protein] => NADP + cis-dodec-5-enoyl-[acyl-carrier protein] in the cytosol. enoyl-[acyl-carrier-protein] reductase (NADPH) (n-C12:1) (EC 1.3.1.10), no gene assigned.
- NADH + H+ + trans-3-cis-7-myristoleoyl-[acyl-carrier protein] => NAD + Tetradecenoyl-ACP in the cytosol. enoyl-[acyl-carrier-protein] reductase (NADH) (n-C14:1) (EC 1.3.1.9), no gene assigned.
- H+ + Malonyl-acyl-carrierprotein- + Tetradecenoyl-ACP => CO2 + ACP + 3-oxo-cis-palm-9-eoyl-[acyl-carrier protein] in the cytosol. 3-oxoacyl-[acyl-carrier-protein] synthase (n-C16:1) (EC 2.3.1.41), no gene assigned.
- NADPH + H+ + 3-oxo-cis-palm-9-eoyl-[acyl-carrier protein] => NADP + (R)-3-hydroxy-cis-palm-9-eoyl-[acyl-carrier protein] in the cytosol. 3-oxoacyl-[acyl-carrier-protein] reductase (n-C16:1) (EC 1.1.1.100), no gene assigned.
- H2O + Tetradecenoyl-ACP => H+ + ACP + tetradecenoate in the cytosol. fatty-acyl-ACP hydrolase (EC 3.1.2.14), no gene assigned.
- NADPH + H+ + trans-3-cis-7-myristoleoyl-[acyl-carrier protein] => NADP + Tetradecenoyl-ACP in the cytosol. enoyl-[acyl-carrier-protein] reductase (NADPH) (n-C14:1) (EC 1.3.1.10), no gene assigned.
- NADH + H+ + trans-3-cis-9-palmitoleoyl-[acyl-carrier protein] => NAD + Hexadecenoyl-ACP in the cytosol. enoyl-[acyl-carrier-protein] reductase (NADH) (n-C16:1) (EC 1.3.1.9), no gene assigned.
- H+ + Malonyl-acyl-carrierprotein- + Hexadecenoyl-ACP => CO2 + ACP + 3-oxo-cis-vacc-11-enoyl-[acyl-carrier protein] in the cytosol. 3-oxoacyl-[acyl-carrier-protein] synthase (n-C18:1) (EC 2.3.1.41), no gene assigned.
- NADPH + H+ + 3-oxo-cis-vacc-11-enoyl-[acyl-carrier protein] => NADP + (R)-3-hydroxy-cis-vacc-11-enoyl-[acyl-carrier protein] in the cytosol. 3-oxoacyl-[acyl-carrier-protein] reductase (n-C18:1) (EC 1.1.1.100), no gene assigned.
- H2O + Hexadecenoyl-ACP => H+ + ACP + hexadecenoate in the cytosol. fatty-acyl-ACP hydrolase (EC 3.1.2.14), no gene assigned.
- NADPH + H+ + trans-3-cis-9-palmitoleoyl-[acyl-carrier protein] => NADP + Hexadecenoyl-ACP in the cytosol. enoyl-[acyl-carrier-protein] reductase (NADPH) (n-C16:1) (EC 1.3.1.10), no gene assigned.
- NADH + H+ + trans-octadec-2-enoyl-[acyl-carrier protein] => NAD + Octadecanoyl-ACP in the cytosol. enoyl-[acyl-carrier-protein] reductase (NADH) (n-C18:0) (EC 1.3.1.9), no gene assigned.
- NADPH + H+ + trans-octadec-2-enoyl-[acyl-carrier protein] => NADP + Octadecanoyl-ACP in the cytosol. enoyl-[acyl-carrier-protein] reductase (NADPH) (n-C18:0) (EC 1.3.1.10), no gene assigned.
- NADH + H+ + trans-3-cis-11-vacceoyl-[acyl-carrier protein] => NAD + Octadecenoyl-ACP in the cytosol. enoyl-[acyl-carrier-protein] reductase (NADH) (n-C18:1) (EC 1.3.1.9), no gene assigned.
- H2O + Octadecenoyl-ACP => H+ + ACP + octadecenoate in the cytosol. fatty-acyl-ACP hydrolase (EC 3.1.2.14), no gene assigned.
- NADPH + H+ + trans-3-cis-11-vacceoyl-[acyl-carrier protein] => NADP + Octadecenoyl-ACP in the cytosol. enoyl-[acyl-carrier-protein] reductase (NADPH) (n-C18:1) (EC 1.3.1.10), no gene assigned.
- H2O + (2E)-Octadecenoyl-CoA => (S)-3-Hydroxyoctadecanoyl-CoA in the cytosol. 3-hydroxyacyl-CoA dehydratase (3-hydroxyoctadecanoyl-CoA) (EC 4.2.1.17), no gene assigned.
- ATP + CoA + H+ + Decanoate => PPi + AMP + Decanoyl-CoA in the cytosol. fatty-acid-CoA ligase (decanoate transport via vectoral Co-A coupling) (EC 6.2.1.3), no gene assigned.
- ATP + CoA + H+ + Hexanoate => PPi + AMP + Hexanoyl-CoA in the cytosol. fatty-acid-CoA ligase (hexanoate transport via vectoral Co-A coupling) (EC 6.2.1.3), no gene assigned.
- ATP + CoA + H+ + octanoate => PPi + AMP + Octanoyl-CoA in the cytosol. fatty-acid-CoA ligase (octanoate transport via vectoral Co-A coupling) (EC 6.2.1.3), no gene assigned.
- H2O + Glycerophosphoserine => L-Serine + Glycerol-3-phosphate in the cytosol. Glycerophosphodiester phosphodiesterase (Glycerophosphoserine) (EC 3.1.4.46), no gene assigned.
- H2O + 1-Acyl-sn-glycero-3-phosphoethanolamine dodecanoyl => H+ + Glycerophosphoethanolamine + ddca in the cytosol. Lysophospholipase L1 (2-acylglycerophosphoethanolamine, n-C12:0) (periplasm) (EC 3.1.1.5), no gene assigned.
- H2O + 1-Acyl-sn-glycero-3-phosphoethanolamine tetradecanoyl => H+ + Glycerophosphoethanolamine + Myristic acid in the cytosol. Lysophospholipase L1 (2-acylglycerophosphoethanolamine, n-C14:0) (periplasm) (EC 3.1.1.5), no gene assigned.
- H2O + 1-Acyl-sn-glycero-3-phosphoethanolamine tetradec-7-enoyl => H+ + Glycerophosphoethanolamine + tetradecenoate in the cytosol. Lysophospholipase L1 (2-acylglycerophosphoethanolamine, n-C14:1) (periplasm) (EC 3.1.1.5), no gene assigned.
- H2O + 1-Acyl-sn-glycero-3-phosphoethanolamine hexadecanoyl => H+ + Palmitate + Glycerophosphoethanolamine in the cytosol. Lysophospholipase L1 (2-acylglycerophosphoethanolamine, n-C16:0) (periplasm) (EC 3.1.1.5), no gene assigned.
- H2O + 1-Acyl-sn-glycero-3-phosphoethanolamine hexadec-9-enoyl => H+ + Glycerophosphoethanolamine + hexadecenoate in the cytosol. Lysophospholipase L1 (2-acylglycerophosphoethanolamine, n-C16:1) (periplasm) (EC 3.1.1.5), no gene assigned.
- H2O + H+ + L-2-Lysophosphatidylethanolamine => Glycerophosphoethanolamine + ocdca in the cytosol. Lysophospholipase L1 (2-acylglycerophosphoethanolamine, n-C18:0) (periplasm) (EC 3.1.1.5), no gene assigned.
- H2O + L-2-Lysophosphatidylethanolamine => H+ + Glycerophosphoethanolamine + octadecenoate in the cytosol. Lysophospholipase L1 (2-acylglycerophosphoethanolamine, n-C18:1) (periplasm) (EC 3.1.1.5), no gene assigned.
- H2O + 1-Acyl-sn-glycero-3-phosphoglycerol dodecanoyl => H+ + ddca + Glycerophosphoglycerol in the cytosol. Lysophospholipase L1 (2-acylglycerophosphoglycerol, n-C12:0) (periplasm) (EC 3.1.1.5), no gene assigned.
- H2O + Glycerophosphoglycerol => Glycerol-3-phosphate + Glycerol in the cytosol. Glycerophosphodiester phosphodiesterase (Glycerophosphoglycerol) (EC 3.1.4.46), no gene assigned.
- H2O + 1-Acyl-sn-glycero-3-phosphoglycerol tetradecanoyl => H+ + Glycerophosphoglycerol + Myristic acid in the cytosol. Lysophospholipase L1 (2-acylglycerophosphoglycerol, n-C14:0) (periplasm) (EC 3.1.1.5), no gene assigned.
- H2O + 1-Acyl-sn-glycero-3-phosphoglycerol tetradec-7-enoyl => H+ + Glycerophosphoglycerol + tetradecenoate in the cytosol. Lysophospholipase L1 (2-acylglycerophosphoglycerol, n-C14:1) (periplasm) (EC 3.1.1.5), no gene assigned.
- H2O + 1-Acyl-sn-glycero-3-phosphoglycerol hexadecanoyl => H+ + Palmitate + Glycerophosphoglycerol in the cytosol. Lysophospholipase L1 (2-acylglycerophosphoglycerol, n-C16:0) (periplasm) (EC 3.1.1.5), no gene assigned.
- H2O + 1-Acyl-sn-glycero-3-phosphoglycerol hexadec-9-enoyl => H+ + Glycerophosphoglycerol + hexadecenoate in the cytosol. Lysophospholipase L1 (2-acylglycerophosphoglycerol, n-C16:1) (periplasm) (EC 3.1.1.5), no gene assigned.
- H2O + 1-Acyl-sn-glycero-3-phosphoglycerol octadecanoyl => H+ + ocdca + Glycerophosphoglycerol in the cytosol. Lysophospholipase L1 (2-acylglycerophosphoglycerol, n-C18:0) (periplasm) (EC 3.1.1.5), no gene assigned.
- H2O + 1-Acyl-sn-glycero-3-phosphoglycerol octadec-11-enoyl => H+ + Glycerophosphoglycerol + octadecenoate in the cytosol. Lysophospholipase L1 (2-acylglycerophosphoglycerol, n-C18:1) (periplasm) (EC 3.1.1.5), no gene assigned.
- H2O + 2-dodecanoyl-sn-glycerol 3-phosphate => H+ + Glycerol-3-phosphate + ddca in the cytosol. Lysophospholipase L2 (2-acylglycerophosphotidate, n-C12:0) (EC 3.1.1.5), no gene assigned.
- H2O + 2-tetradecanoyl-sn-glycerol 3-phosphate => H+ + Glycerol-3-phosphate + Myristic acid in the cytosol. Lysophospholipase L2 (2-acylglycerophosphotidate, n-C14:0) (EC 3.1.1.5), no gene assigned.
- H2O + 2-tetradec-7-enoyl-sn-glycerol 3-phosphate => H+ + Glycerol-3-phosphate + tetradecenoate in the cytosol. Lysophospholipase L2 (2-acylglycerophosphotidate, n-C14:1) (EC 3.1.1.5), no gene assigned.
- H2O + 2-hexadecanoyl-sn-glycerol 3-phosphate => H+ + Glycerol-3-phosphate + Palmitate in the cytosol. Lysophospholipase L2 (2-acylglycerophosphotidate, n-C16:0) (EC 3.1.1.5), no gene assigned.
- H2O + 2-hexadec-9-enoyl-sn-glycerol 3-phosphate => H+ + Glycerol-3-phosphate + hexadecenoate in the cytosol. Lysophospholipase L2 (2-acylglycerophosphotidate, n-C16:1) (EC 3.1.1.5), no gene assigned.
- H2O + 2-octadecanoyl-sn-glycerol 3-phosphate => H+ + Glycerol-3-phosphate + ocdca in the cytosol. Lysophospholipase L2 (2-acylglycerophosphotidate, n-C18:0) (EC 3.1.1.5), no gene assigned.
- H2O + 2-octadec-11-enoyl-sn-glycerol 3-phosphate => H+ + Glycerol-3-phosphate + octadecenoate in the cytosol. Lysophospholipase L2 (2-acylglycerophosphotidate, n-C18:1) (EC 3.1.1.5), no gene assigned.
- H2O + 2-Acyl-sn-glycero-3-phosphoethanolamine dodecanoyl => H+ + Glycerophosphoethanolamine + ddca in the cytosol. Lysophospholipase L2 (2-acylglycerophosphoethanolamine, n-C12:0) (EC 3.1.1.5), no gene assigned.
- H2O + 2-Acyl-sn-glycero-3-phosphoethanolamine tetradecanoyl => H+ + Glycerophosphoethanolamine + Myristic acid in the cytosol. Lysophospholipase L2 (2-acylglycerophosphoethanolamine, n-C14:0) (EC 3.1.1.5), no gene assigned.
- H2O + 2-Acyl-sn-glycero-3-phosphoethanolamine tetradec-7-enoyl => H+ + Glycerophosphoethanolamine + tetradecenoate in the cytosol. Lysophospholipase L2 (2-acylglycerophosphoethanolamine, n-C14:1) (EC 3.1.1.5), no gene assigned.
- H2O + 2-Acyl-sn-glycero-3-phosphoethanolamine (n-C16:0) => H+ + Palmitate + Glycerophosphoethanolamine in the cytosol. Lysophospholipase L2 (2-acylglycerophosphoethanolamine, n-C16:0) (EC 3.1.1.5), no gene assigned.
- H2O + 2-Acyl-sn-glycero-3-phosphoethanolamine hexadec-9-enoyl => H+ + Glycerophosphoethanolamine + hexadecenoate in the cytosol. Lysophospholipase L2 (2-acylglycerophosphoethanolamine, n-C16:1) (EC 3.1.1.5), no gene assigned.
- H2O + 2-Acyl-sn-glycero-3-phosphoethanolamine (n-C18:0) => H+ + Glycerophosphoethanolamine + ocdca in the cytosol. Lysophospholipase L2 (2-acylglycerophosphoethanolamine, n-C18:0) (EC 3.1.1.5), no gene assigned.
- H2O + 2-Acyl-sn-glycero-3-phosphoethanolamine octadec-11-enoyl => H+ + Glycerophosphoethanolamine + octadecenoate in the cytosol. Lysophospholipase L2 (2-acylglycerophosphoethanolamine, n-C18:1) (EC 3.1.1.5), no gene assigned.
- H2O + 2-Acyl-sn-glycero-3-phosphoglycerol dodecanoyl => H+ + ddca + Glycerophosphoglycerol in the cytosol. Lysophospholipase L2 (2-acylglycerophosphoglycerol, n-C12:0) (EC 3.1.1.5), no gene assigned.
- H2O + 2-Acyl-sn-glycero-3-phosphoglycerol tetradecanoyl => H+ + Glycerophosphoglycerol + Myristic acid in the cytosol. Lysophospholipase L2 (2-acylglycerophosphoglycerol, n-C14:0) (EC 3.1.1.5), no gene assigned.
- H2O + 2-Acyl-sn-glycero-3-phosphoglycerol tetradec-7-enoyl => H+ + Glycerophosphoglycerol + tetradecenoate in the cytosol. Lysophospholipase L2 (2-acylglycerophosphoglycerol, n-C14:1) (EC 3.1.1.5), no gene assigned.
- H2O + 2-Acyl-sn-glycero-3-phosphoglycerol hexadecanoyl => H+ + Palmitate + Glycerophosphoglycerol in the cytosol. Lysophospholipase L2 (2-acylglycerophosphoglycerol, n-C16:0) (EC 3.1.1.5), no gene assigned.
- H2O + 2-Acyl-sn-glycero-3-phosphoglycerol hexadec-9-enoyl => H+ + Glycerophosphoglycerol + hexadecenoate in the cytosol. Lysophospholipase L2 (2-acylglycerophosphoglycerol, n-C16:1) (EC 3.1.1.5), no gene assigned.
- H2O + 2-Acyl-sn-glycero-3-phosphoglycerol octadecanoyl => H+ + ocdca + Glycerophosphoglycerol in the cytosol. Lysophospholipase L2 (2-acylglycerophosphoglycerol, n-C18:0) (EC 3.1.1.5), no gene assigned.
- H2O + 2-Acyl-sn-glycero-3-phosphoglycerol octadec-11-enoyl => H+ + Glycerophosphoglycerol + octadecenoate in the cytosol. Lysophospholipase L2 (2-acylglycerophosphoglycerol, n-C18:1) (EC 3.1.1.5), no gene assigned.
- ATP + L-Lysine + H+ + tRNA(Lys) => PPi + AMP + L-Lysine-tRNA (Lys) in the cytosol. Lysyl-tRNA synthetase (EC 6.1.1.6), no gene assigned.
- H2O + two disacharide linked murein units, pentapeptide crosslinked tetrapeptide (A2pm->D-ala) (middle of chain) <=> Ala-Ala + two disacharide linked murein units, tripeptide crosslinked tetrapeptide (A2pm->D-ala) (middle of chain) in the cytosol. murein L,D-carboxypeptidase (murein5px4p) (periplasm) (EC 3.4.17.13), no gene assigned.
- H2O + two linked disacharide pentapeptide murein units (uncrosslinked, middle of chain) <=> Ala-Ala + two linked disacharide pentapeptide and tripeptide murein units (uncrosslinked, middle of chain) in the cytosol. murein L,D-carboxypeptidase (murein5p5p) (periplasm) (EC 3.4.17.13), no gene assigned.
- H2O + dIMP => Phosphate + H+ + Deoxyinosine in the cytosol. 5'-nucleotidase (dIMP) (EC 3.1.3.5), no gene assigned.
- H2O + GTP => H+ + Guanosine + Triphosphate in the cytosol. Nucleoside triphosphate tripolyhydrolase (EC 3.1.5.1), no gene assigned.
- 3-phosphoadenylylsulfate + glutaredoxin (reduced) => Adenosine 3-5-bisphosphate + Sulfite + glutaredoxin (oxidized) in the cytosol. phosphoadenylyl-sulfate reductase (glutaredoxin) (EC 1.8.4.8), no gene assigned.
- H2O + Adenosine 3-5-bisphosphate => Phosphate + AMP + H+ in the cytosol. Adenosine 3',5'-bisphosphate 3'(2')-phosphohydrolase (EC 3.1.3.7), no gene assigned.
- ATP + Phosphate + H+ <=> ADP + PPi in the cytosol. polyphosphate kinase (EC 2.7.4.1), no gene assigned.
- H2O + UDP-N-acetylglucosamine => UMP + N-Acetyl-D-glucosamine1-phosphate in the cytosol. UDP-N-acetyl-D-glucosamine pyrophosphohydrolase (periplasm) (EC 3.6.1.45), no gene assigned.
- H2O + N-Acetyl-D-glucosamine1-phosphate => Phosphate + H+ + N-Acetyl-D-glucosamine in the cytosol. N-acetyl-D-glucosamine 1-phosphatase (periplasm) (EC 3.1.3.10), no gene assigned.
- H2O + UDP-galactose => UMP + D-Galactose 1-phosphate in the cytosol. UDPgalactose pyrophosphohydrolase (EC 3.6.1.45), no gene assigned.
- H2O + D-Galactose 1-phosphate => Phosphate + H+ + Galactose in the cytosol. D-galactose 1-phosphatase (EC 3.1.3.10), no gene assigned.
- H2O + UDPglucuronate => UMP + D-Glucuronate 1-phosphate in the cytosol. UDP-D-glucuronate pyrophosphohydrolase (periplasm) (EC 3.6.1.45), no gene assigned.
- Amylose <=> Glycogen in the cytosol. 1,4-alpha-glucan branching enzyme (EC 2.4.1.18), no gene assigned.
- Phosphate + H+ + Glycogen <=> Glucose-1-phosphate + glycogen(n-1) in the cytosol. cpd00155 phosphorylase (EC 2.4.1.1), no gene assigned.
- Phosphate + H+ + branching glycogen <=> Glucose-1-phosphate + glycogen(n-1)branch in the cytosol. glycogen phosphorylase (EC 2.4.1.1), no gene assigned.
- ADPglucose + glycogen(n-1) <=> ADP + Glycogen in the cytosol. glycogen synthase (ADPGlc) (EC 2.4.1.21), no gene assigned.
- Glycogen <=> branching glycogen in the cytosol. 1,4-alpha-glucan branching enzyme (glycogen -> bglycogen) (EC 2.4.1.18), no gene assigned.
- UDP-glucose + glycogen(n-1) <=> UDP + Glycogen in the cytosol. glycogen synthase (UDPGlc) (EC 2.4.1.11), no gene assigned.
- ATP + CoA + H+ + hexacosanoate => PPi + AMP + Hexacosanoyl-CoA in the cytosol. fatty-acid--CoA ligase (n-C26:0), peroxisomal (EC 6.2.1.3), no gene assigned.
- ATP + CoA + H+ + tetracosanoate => PPi + AMP + Lignoceroyl-CoA in the cytosol. fatty-acid--CoA ligase (n-C24:0), peroxisomal (EC 6.2.1.3), no gene assigned.
- H2O + Octadecynoyl-ACP => H+ + ACP + octadecynoate in the cytosol. fatty-acyl-ACP hydrolase (EC 3.1.2.14), no gene assigned.
- ATP + CoA + H+ + octadecynoate => PPi + AMP + Octadecynoyl-CoA in the cytosol. fatty-acid--CoA ligase (octadecynoate) (EC 6.2.1.3), no gene assigned.
- H2O + trans-Hexacos-2-enoyl-CoA <=> (S)-3-Hydroxyhexacosyl-CoA in the cytosol. 3-hydroxyacyl-CoA dehydratase (3-hydroxyhexacosyl-CoA), peroxisomal (EC 4.2.1.17), no gene assigned.
- AIR => Phosphate + Glycolaldehyde + Toxopyrimidine in the cytosol. 4-amino-5-hydroxymethyl-2-methylpyrimidine synthetase, no gene assigned.
- S-Adenosyl-L-methionine + Cytosine => S-Adenosyl-homocysteine + H+ + 5-Methylcytosine in the cytosol. cytosine 5-methyltransferase (EC 2.1.1.37), no gene assigned.
- 2,3-Dihydroxy-3-methylvalerate => H2O + (R)-2-Oxo-3-methylpentanoate in the cytosol. dihydroxy-acid dehydratase (2,3-dihydroxy-3-methylpentanoate) (EC 4.2.1.9), no gene assigned.
- Starch <=> Dextrin in the cytosol. alpha-amylase (EC 3.2.1.1), no gene assigned.
- 2 H2O + Arabinan <=> 3 L-Arabinose in the cytosol. alpha-N-arabinofuranosidase (EC 3.2.1.55), no gene assigned.
- H2O + Phytate => Phosphate + H+ + Inositol 1,3,4,5,6-pentakisphosphate in the cytosol. 3-phytase (EC 3.1.3.8), no gene assigned.
- H2O + 1,4-beta-D-Xylan <=> Xylose in the cytosol. xylan 1,4-beta-xylosidase (EC 3.2.1.37), no gene assigned.
- 11 NADPH + 16 H+ + 6 Malonyl-CoA + 2-Methylbutyryl-CoA <=> 5 H2O + 11 NADP + 7 CoA + 6 CO2 + Fatty acid (Anteiso-C17:1) in the cytosol. b-ketoacyl synthetase (Anteiso-C17:1) (EC 2.3.1.41), no gene assigned.
- ATP + CoA + Fatty acid (Anteiso-C17:1) => PPi + AMP + Anteiso-C17:1 CoA in the cytosol. fatty-acid--CoA ligase (anteiso-C17:1) (EC 6.2.1.3), no gene assigned.
- 11 NADPH + 16 H+ + 6 Malonyl-CoA + Isobutyryl-CoA <=> 5 H2O + 11 NADP + 7 CoA + 6 CO2 + Fatty acid (Iso-C16:1) in the cytosol. b-ketoacyl synthetase (Iso-C16:1) (EC 2.3.1.41), no gene assigned.
- ATP + CoA + Fatty acid (Iso-C16:1) => PPi + AMP + Iso-C16:1 CoA in the cytosol. fatty-acid--CoA ligase (Iso-C16:1) (EC 6.2.1.3), no gene assigned.
- 11 NADPH + 16 H+ + 6 Malonyl-CoA + Isovaleryl-CoA <=> 5 H2O + 11 NADP + 7 CoA + 6 CO2 + Fatty acid (Iso-C17:1) in the cytosol. b-ketoacyl synthetase (Iso-C17:1) (EC 2.3.1.41), no gene assigned.
- ATP + CoA + Fatty acid (Iso-C17:1) => PPi + AMP + Iso-C17:1 CoA in the cytosol. fatty-acid--CoA ligase (Iso-C17:1) (EC 6.2.1.3), no gene assigned.
- H2O + CMP + H+ => NH3 + UMP in the cytosol. dCMP deaminase (CMP) (EC 3.5.4.12), no gene assigned.
- NAD + GTP => NADP + GDP in the cytosol. NAD kinase (GTP) (EC 2.7.1.23), no gene assigned.
- NAD + dGTP => NADP + dGDP in the cytosol. NAD kinase (dGTP) (EC 2.7.1.23), no gene assigned.
- NAD + TTP => NADP + dTDP in the cytosol. NAD kinase (dTTP) (EC 2.7.1.23), no gene assigned.
- H2O + ATP + Cbl <=> Phosphate + PPi + Calomide in the cytosol. cob(I)alamin adenosyltransferase (EC 2.5.1.17), no gene assigned.
- H2O + Phosphatidylglycerophosphate => Phosphate + H+ + Phospatidylglycerol (Ecoli) in the cytosol. Phosphatidylglycerol phosphate phosphatase (Ecoli) (EC 3.1.3.27), no gene assigned.
- 45 CDPglycerol + N-Acetyl-beta-D-mannosaminyl-1,4-N-acetyl-D- glucosaminyldiphosphoundecaprenol => 45 CMP + Prenol-45n teichoic acid in the cytosol. CDP-glycerol:poly(glycerophosphate) glycerophosphotransferase (EC 2.7.8.12), no gene assigned.
- 45 UDP-glucose + Prenol-45n teichoic acid => 45 UDP + Prenol-45n teichoic acid-glucose substituted in the cytosol. Poly(glycerol-phosphate) alpha-glucosyltransferase (EC 2.4.1.52), no gene assigned.
- CO2 + Diisoheptadecanoylphosphatidylethanolamine => 2 H+ + Diisoheptadecanoylphosphatidylserine in the cytosol. isoheptadecanoyl-phosphatidylserine decarboxylase (EC 4.1.1.65), no gene assigned.
- CO2 + Dianteisoheptadecanoylphosphatidylethanolamine => 2 H+ + Dianteisoheptadecanoylphosphatidylserine in the cytosol. anteisoheptadecanoyl-phosphatidylserine decarboxylase (EC 4.1.1.65), no gene assigned.
- CO2 + Diisotetradecanoylphosphatidylethanolamine => 2 H+ + Diisotetradecanoylphosphatidylserine in the cytosol. isotetradecanoyl-phosphatidylserine decarboxylase (EC 4.1.1.65), no gene assigned.
- CO2 + Diisopentadecanoylphosphatidylethanolamine => 2 H+ + Diisopentadecanoylphosphatidylserine in the cytosol. isopentadecanoyl-phosphatidylserine decarboxylase (EC 4.1.1.65), no gene assigned.
- CO2 + Dianteisopentadecanoylphosphatidylethanolamine => 2 H+ + Dianteisopentadecanoylphosphatidylserine in the cytosol. anteisopentadecanoyl-phosphatidylserine decarboxylase (EC 4.1.1.65), no gene assigned.
- CO2 + Diisohexadecanoylphosphatidylethanolamine => 2 H+ + Diisohexadecanoylphosphatidylserine in the cytosol. isohexadecanoyl-phosphatidylserine decarboxylase (EC 4.1.1.65), no gene assigned.
- 24 CDPglycerol + Diglucosyl-1,2 dipalmitoylglycerol => 24 CMP + Palmitoyllipoteichoic acid (n=24), linked, unsubstituted in the cytosol. palmitoyl-lipoteichoic acid synthesis (n=24), linked, unsubstituted (EC 2.7.8.12), no gene assigned.
- 24 UDP-glucose + Palmitoyllipoteichoic acid (n=24), linked, unsubstituted => 24 UDP + Palmitoyllipoteichoic acid (n=24), linked, glucose substituted in the cytosol. palmitoyl-lipoteichoic acid synthesis (n=24), linked, glucose substituted (EC 2.4.1.52), no gene assigned.
- 24 CDPglycerol + Diglucosyl-1,2 dimyristoylglycerol => 24 CMP + Myristoyllipoteichoic acid (n=24), linked, unsubstituted in the cytosol. myristoyl-lipoteichoic acid synthesis (n=24), linked, unsubstituted (EC 2.7.8.12), no gene assigned.
- 24 UDP-glucose + Myristoyllipoteichoic acid (n=24), linked, unsubstituted => 24 UDP + Myristoyllipoteichoic acid (n=24), linked, glucose substituted in the cytosol. myristoyl-lipoteichoic acid synthesis (n=24), linked, glucose substituted (EC 2.4.1.52), no gene assigned.
- 24 CDPglycerol + Diglucosyl-1,2 distearoylglycerol => 24 CMP + Stearoyllipoteichoic acid (n=24), linked, unsubstituted in the cytosol. stearoyl-lipoteichoic acid synthesis (n=24), linked, unsubstituted (EC 2.7.8.12), no gene assigned.
- 24 UDP-glucose + Stearoyllipoteichoic acid (n=24), linked, unsubstituted => 24 UDP + Stearoyllipoteichoic acid (n=24), linked, glucose substituted in the cytosol. stearoyl-lipoteichoic acid synthesis (n=24), linked, glucose substituted (EC 2.4.1.52), no gene assigned.
- 24 CDPglycerol + Diglucosyl-1,2 diisoheptadecanoylglycerol => 24 CMP + Isoheptadecanoyllipoteichoic acid (n=24), linked, unsubstituted in the cytosol. isoheptadecanoyl-lipoteichoic acid synthesis (n=24), linked, unsubstituted (EC 2.7.8.12), no gene assigned.
- 24 UDP-glucose + Isoheptadecanoyllipoteichoic acid (n=24), linked, unsubstituted => 24 UDP + Isoheptadecanoyllipoteichoic acid (n=24), linked, glucose substituted in the cytosol. isoheptadecanoyl-lipoteichoic acid synthesis (n=24), linked, glucose substituted (EC 2.4.1.52), no gene assigned.
- 24 CDPglycerol + Diglucosyl-1,2 dianteisoheptadecanoylglycerol => 24 CMP + Anteisoheptadecanoyllipoteichoic acid (n=24), linked, unsubstituted in the cytosol. anteisoheptadecanoyl-lipoteichoic acid synthesis (n=24), linked, unsubstituted (EC 2.7.8.12), no gene assigned.
- 24 UDP-glucose + Anteisoheptadecanoyllipoteichoic acid (n=24), linked, unsubstituted => 24 UDP + Anteisoheptadecanoyllipoteichoic acid (n=24), linked, glucose substituted in the cytosol. anteisoheptadecanoyl-lipoteichoic acid synthesis (n=24), linked, glucose substituted (EC 2.4.1.52), no gene assigned.
- 24 CDPglycerol + Diglucosyl-1,2 diisotetradecanoylglycerol => 24 CMP + Isotetradecanoyllipoteichoic acid (n=24), linked, unsubstituted in the cytosol. isotetradecanoyl-lipoteichoic acid synthesis (n=24), linked, unsubstituted (EC 2.7.8.12), no gene assigned.
- 24 UDP-glucose + Isotetradecanoyllipoteichoic acid (n=24), linked, unsubstituted => 24 UDP + Isotetradecanoyllipoteichoic acid (n=24), linked, glucose substituted in the cytosol. isotetradecanoyl-lipoteichoic acid synthesis (n=24), linked, glucose substituted (EC 2.4.1.52), no gene assigned.
- 24 CDPglycerol + Diglucosyl-1,2 diisopentadecanoylglycerol => 24 CMP + Isopentadecanoyllipoteichoic acid (n=24), linked, unsubstituted in the cytosol. isopentadecanoyl-lipoteichoic acid synthesis (n=24), linked, unsubstituted (EC 2.7.8.12), no gene assigned.
- 24 UDP-glucose + Isopentadecanoyllipoteichoic acid (n=24), linked, unsubstituted => 24 UDP + Isopentadecanoyllipoteichoic acid (n=24), linked, glucose substituted in the cytosol. isopentadecanoyl-lipoteichoic acid synthesis (n=24), linked, glucose substituted (EC 2.4.1.52), no gene assigned.
- 24 CDPglycerol + Diglucosyl-1,2 dianteisopentadecanoylglycerol => 24 CMP + Anteisopentadecanoyllipoteichoic acid (n=24), linked, unsubstituted in the cytosol. anteisopentadecanoyl-lipoteichoic acid synthesis (n=24), linked, unsubstituted (EC 2.7.8.12), no gene assigned.
- 24 UDP-glucose + Anteisopentadecanoyllipoteichoic acid (n=24), linked, unsubstituted => 24 UDP + Anteisopentadecanoyllipoteichoic acid (n=24), linked, glucose substituted in the cytosol. anteisopentadecanoyl-lipoteichoic acid synthesis (n=24), linked, glucose substituted (EC 2.4.1.52), no gene assigned.
- 24 CDPglycerol + Diglucosyl-1,2 diisohexadecanoylglycerol => 24 CMP + Isohexadecanoyllipoteichoic acid (n=24), linked, unsubstituted in the cytosol. isohexadecanoyl-lipoteichoic acid synthesis (n=24), linked, unsubstituted (EC 2.7.8.12), no gene assigned.
- 24 UDP-glucose + Isohexadecanoyllipoteichoic acid (n=24), linked, unsubstituted => 24 UDP + Isohexadecanoyllipoteichoic acid (n=24), linked, glucose substituted in the cytosol. isohexadecanoyl-lipoteichoic acid synthesis (n=24), linked, glucose substituted (EC 2.4.1.52), no gene assigned.
- S-Adenosyl-L-methionine + tRNA guanine => S-Adenosyl-homocysteine + H+ + tRNA containing N1-methylguanine in the cytosol. S-Adenosyl-L-methionine:tRNA (guanine-N1-)-methyltransferase (EC 2.1.1.31), no gene assigned.
- S-Adenosyl-L-methionine + tRNA guanine => S-Adenosyl-homocysteine + tRNA containing N7-methylguanine in the cytosol. S-Adenosyl-L-methionine:tRNA (guanine-N7-)-methyltransferase (EC 2.1.1.33), no gene assigned.
- S-Adenosyl-L-methionine + tRNA guanine => S-Adenosyl-homocysteine + H+ + tRNA containing 2'-O-methylguanosine in the cytosol. S-Adenosyl-L-methionine:tRNA (guanosine-2'-O-)-methyltransferase (EC 2.1.1.34), no gene assigned.
- H2O + Penicillin G => H+ + Benzylpenicilloic acid in the cytosol. rxn11599 (EC 3.5.2.6), no gene assigned.
- NAD + 4-(Phosphonooxy)-threonine <=> NADH + CO2 + 3-Amino-2-oxopropyl phosphate in the cytosol. 4-(phosphonooxy)threonine:NAD oxidoreductase (EC 1.1.1.262), no gene assigned.
- Fe2+ + Protoporphyrin <=> Heme + 2 H+ in the cytosol. ferrochelatase, no gene assigned.
- H2O + Crotonyl-CoA <=> 3-Hydroxybutyryl-CoA in the cytosol. 3-Hydroxybutyryl-CoA-hydratase, no gene assigned.
- NAD + 3-Hydroxybutyryl-CoA <=> NADH + H+ + Acetoacetyl-CoA in the cytosol. 3-Hydroxybutyryl-CoA-reductase, no gene assigned.
- NADP + H+ + ferrodoxin (reduced form 4:2) <=> NADPH + ferrodoxin (oxidized form 4:2) in the cytosol. ferredoxin-NADP reductase (EC 1.18.1.2), no gene assigned.
- L-Proline + Ubiquinone-8 => H+ + 1-Pyrroline-5-carboxylate + Ubiquinol-8 in the cytosol. proline oxidase (EC 1.5.1.2), no gene assigned.
- 4-Aminobutanal + 1,3-Propanediamine + FADH2 => H2O + FAD + Spermidine in the cytosol. Spermidine dehydrogenase, no gene assigned.
- 2 Undecaprenyl-diphospho-N-acetylmuramoyl--N-acetylglucosamine-L-ala-D-glu-meso-2-6-diaminopimeloyl-D-ala-D-ala => 2 H+ + 2 Bactoprenyl diphosphate + two linked disacharide pentapeptide murein units (uncrosslinked, middle of chain) in the cytosol. Peptidoglycan subunit synthesis, no gene assigned.
- ATP + N-Acetyl-D-hexosamine <=> ADP + N-Acetyl-alpha-D-hexosamine 1-phosphate in the cytosol. ATP:N-acetyl-D-hexosamine 1-phosphotransferase (EC 2.7.1.162), no gene assigned.
- ATP + tRNA uridine + C15812 <=> PPi + AMP + C15811 + tRNA containing s2U in the cytosol. [enzyme]-S-sulfanylcysteine:tRNA-uridine sulfurtransferase(ATP-hydrolysing) (EC 2.8.1.4), no gene assigned.
- GDP + Mannosylfructose 6-phosphate => D-fructose-6-phosphate + GDP-mannose in the cytosol. GDP-mannose: D-fructose-6-phosphate 2-alpha-D-mannosyltransferase (EC 2.4.1.246), no gene assigned.
- GDP-mannose + Man-beta1->4GlcNAc-beta1->4GlcNAc-PP-Dol <=> GDP + alpha-D-mannosyl-beta-D-mannosyl-diacylchitobiosyldiphosphodolichol in the cytosol. Glycolipid 1,3-alpha-D-mannosyltransferase, Golgi apparatus (EC 2.4.1.132), no gene assigned.